Nucleotides in an organism or community that the file does not name
Subsystem of GCF_001424045 (apachecolab/GEM-Generation-Pipeline), a genome-scale metabolic model of an organism or community that the file does not name. It holds 5 reactions and 4 genes.
The model file names no subsystems; reactions are grouped by the subsystem or pathway that their identifiers have in BiGG, VMH, KEGG or MetaCyc, so a group may be only a fragment of its pathway.

1. Adenylate kinase (d form) (ADKd)
   DAMP + DATP <=> 2 DADP  (cytosol)
   Genes: WP_062596571.1
   MetaNetX MNXR95454

2. 3'-Phospho-5'-adenylyl sulfate 3'-phosphohydrolase (BPNT2), EC 3.1.3.7
   H2O + 3'-Phosphoadenylyl sulfate => Adenosine 5'-phosphosulfate + Phosphate  (cytosol)
   Genes: WP_062594560.1
   KEGG R00508; MetaNetX MNXR96322

3. Adenylate kinase (CPK1)
   CMP + CTP <=> 2 CDP  (cytosol)
   Genes: WP_062596571.1
   MetaNetX MNXR96876

4. Adenylate kinase (CYTK2_1)
   CTP + DCMP <=> CDP + DCDP  (cytosol)
   Genes: WP_062596571.1
   MetaNetX MNXR97054

5. Sulfate adenylyltransferase (SADT), EC 2.7.7.4
   ATP + H+ + Sulfate => Adenosine 5'-phosphosulfate + Diphosphate  (cytosol)
   Genes: WP_062591739.1 and WP_082476794.1
   Rhea 18133, 18134; KEGG R00529; MetaNetX MNXR104240

Genes: WP_062596571.1, WP_062594560.1, WP_062591739.1, WP_082476794.1